De Novo Triacylglycerol Biosynthesis TG(a-25:0/i-12:0/21:0) (SMP0039268, PW040172)

Organism: Homo sapiens
Category: Metabolic

Reactions
1. NADH + Dihydroxyacetone phosphate + Hydrogen Ion => NAD + Glycerol 3-phosphate; catalysed by Glycerol-3-phosphate dehydrogenase [NAD(+)], cytoplasmic (GPD1)
2. Anteisopentacosanoyl-CoA + Glycerol 3-phosphate => Coenzyme A + LPA(a-25:0/0:0); catalysed by Glycerol-3-phosphate acyltransferase 1, mitochondrial (GPAM)
3. LPA(a-25:0/0:0) + Isododecanoyl-CoA => Coenzyme A + PA(a-25:0/i-12:0); catalysed by 1-acyl-sn-glycerol-3-phosphate acyltransferase alpha (AGPAT1)
4. Water + PA(a-25:0/i-12:0) => DG(a-25:0/i-12:0/0:0) + Phosphate; catalysed by Phosphatidate phosphatase LPIN1 (LPIN1)
5. DG(a-25:0/i-12:0/0:0) + Heneicosanoyl-CoA => TG(a-25:0/i-12:0/21:0) + Coenzyme A; catalysed by Diacylglycerol O-acyltransferase 1 (DGAT1)

Linked pathways
Glycolysis via Dihydroxyacetone phosphate

Proteins
Glycerol-3-phosphate acyltransferase 1, mitochondrial (GPAM, Q9HCL2); Glycerol-3-phosphate dehydrogenase [NAD(+)], cytoplasmic (GPD1, P21695); 1-acyl-sn-glycerol-3-phosphate acyltransferase alpha (AGPAT1, Q99943); Diacylglycerol O-acyltransferase 1 (DGAT1, O75907); Phosphatidate phosphatase LPIN1 (LPIN1, Q14693)

Metabolites
Anteisopentacosanoyl-CoA; Coenzyme A; DG(a-25:0/i-12:0/0:0); Dihydroxyacetone phosphate; Glycerol 3-phosphate; Heneicosanoyl-CoA; Hydrogen Ion; Isododecanoyl-CoA; LPA(a-25:0/0:0); NAD; NADH; PA(a-25:0/i-12:0); Phosphate; TG(a-25:0/i-12:0/21:0); Water

Description
A triglyceride (TG, triacylglycerol, TAG, or triacylglyceride) is an ester derived from glycerol and three fatty acids. Triglycerides are the main constituents of body fat in humans and other animals, as well as vegetable fat. They are also present in the blood to enable the bidirectional transference of adipose fat and blood glucose from the liver, and are a major component of human skin oils. (Wikipedia) De novo biosynthesis of triglycerides is also known as the phosphatidic acid pathway, and it is mainly associated with the liver and adipose tissue. All membrane-localized enzymes are coloured dark green in the image. First, dihydroxyacetone phosphate (or glycerone phosphate) from glycolysis is used by the cytosolic enzyme glycerol-3-phosphate dehydrogenase [NAD(+)] to synthesize sn-glycerol 3-phosphate. Second, the mitochondrial outer membrane enzyme glycerol-3-phosphate acyltransferase esterifies an acyl-group to the sn-1 position of sn-glycerol 3-phosphate to form 1-acyl-sn-glycerol 3-phosphate (lysophosphatidic acid or LPA). The next three steps are localized to the endoplasmic reticulum membrane. The enzyme 1-acyl-sn-glycerol-3-phosphate acyltransferase converts LPA into phosphatidic acid (1,2-diacyl-sn-glycerol 3-phosphate) by esterifying an acyl-group to the sn-2 position of the glycerol backbone. Next, magnesium-dependent phosphatidate phosphatase catalyzes the conversion of phosphatidic acid into diacylglycerol. Last, the enzyme diacylglycerol O-acyltransferase synthesizes triacylglycerol from diacylglycerol and a fatty acyl-CoA.

References
PMID 18238778, PMID 21873652, PMID 16214399, PMID 8944226, PMID 24549054, PMID 7772607, PMID 14702039, PMID 17974005